One subsystem of EMBL GEMs Roseburia faecis 2789STDY5608863, a genome-scale metabolic model of Roseburia faecis 2789STDY5608863: 7 reactions and 7 genes.
The model file names no subsystems; reactions are grouped by the subsystem or pathway that their identifiers have in BiGG, VMH, KEGG or MetaCyc, so a group may be only a fragment of its pathway.

1. Fumarase, EC 4.2.1.2
   Fumarate + H2O ⇌ L-Malate  (cytosol)
   Genes: ACIRUI_RS11495 and WP_055264361.1

2. Malate dehydrogenase, EC 1.1.1.37
   L-Malate + NAD+ ⇌ H+ + NADH + Oxaloacetate  (cytosol)
   Genes: WP_055262233.1

3. Citrate synthase, EC 2.3.3.3
   Acetyl-CoA + H2O + Oxaloacetate → Citrate + CoA + H+  (cytosol)
   Genes: ACIRUI_RS03510 or WP_055263016.1

4. Aconitase, EC 4.2.1.3
   Citrate ⇌ Isocitrate  (cytosol)
   Genes: WP_055262685.1

5. Aconitase (half-reaction B, Isocitrate hydro-lyase), EC 4.2.1.3
   Cis-Aconitate + H2O ⇌ Isocitrate  (cytosol)
   Genes: WP_055262685.1

6. Isocitrate dehydrogenase (NADP), EC 1.1.1.42
   Isocitrate + NADP+ ⇌ 2-Oxoglutarate + CO2 + NADPH  (cytosol)
   Genes: WP_022047069.1

7. Aconitase (half-reaction A, Citrate hydro-lyase), EC 4.2.1.3
   Citrate ⇌ Cis-Aconitate + H2O  (cytosol)
   Genes: WP_055262685.1

Genes: WP_055262685.1, ACIRUI_RS03510, WP_055263016.1, ACIRUI_RS11495, WP_055264361.1, WP_022047069.1, WP_055262233.1

Subsystem: Citric Acid Cycle